One subsystem of NT5037 (franciscozorrilla/melanie_screen_GEMs), a genome-scale metabolic model of an organism or community that the file does not name: 102 reactions and 70 genes.
The model file names no subsystems; reactions are grouped by the subsystem or pathway that their identifiers have in BiGG, VMH, KEGG or MetaCyc, so a group may be only a fragment of its pathway.

- AMP + ATP <-> 2 ADP in the cytosol. Adenylate kinase (EC 2.7.4.3), encoded by NC_014376_1_3699.
- AMP + GTP <-> ADP + GDP in the cytosol. Adentylate kinase (GTP) (EC 2.7.4.4), encoded by NC_014376_1_20 or NC_014376_1_3699.
- ATP -> CAMP + Diphosphate in the cytosol. Adenylate cyclase (EC 4.6.1.1), encoded by NC_014376_1_652.
- CAMP + H2O -> AMP + H+ in the cytosol. 3',5'-cyclic-nucleotide phosphodiesterase (EC 3.1.4.53), encoded by NC_014376_1_1252.
- 2 ATP + H+ -> P1,P4-Bis(5'-adenosyl) tetraphosphate + Diphosphate in the cytosol. Ap4A synthetase (EC 2.7.7), encoded by NC_014376_1_1096.
- P1,P4-Bis(5'-adenosyl) tetraphosphate + H2O -> 2 ADP + 2 H+ in the cytosol. Ap4A hydrolase (EC 3.6.1.41), no gene assigned.
- ATP + H+ + H2O -> ITP + Ammonium in the cytosol. ATP amine hydrolysis (spontaneous) (EC 3.5.4.18), spontaneous (no gene).
- AMP + ITP <-> ADP + IDP in the cytosol. Adentylate kinase (ITP), encoded by NC_014376_1_3699.
- H2O + ITP -> H+ + IDP + Phosphate in the cytosol. Nucleoside-triphosphatase (ITP) (EC 3.6.1.5), encoded by NC_014376_1_2099.
- H2O + ITP -> H+ + IMP + Diphosphate in the cytosol. Nucleoside triphosphate pyrophosphorylase (itp) (EC 3.6.1.8), encoded by NC_014376_1_4017 or NC_014376_1_693.
- H2O + IMP -> Inosine + Phosphate in the cytosol. 5'-nucleotidase (IMP) (EC 3.1.3.5), encoded by NC_014376_1_3547.
- H2O + Inosine -> Hypoxanthine + D-Ribose in the cytosol. Inosine hydrolase (EC 3.2.2.8), encoded by NC_014376_1_492.
- H2O + Hypoxanthine + Nicotinamide adenine dinucleotide -> H+ + Nicotinamide adenine dinucleotide - reduced + Xanthine in the cytosol. Hypoxanthine dehydrogenase (EC 1.17.1.4), encoded by NC_014376_1_2120 or NC_014376_1_2240 or NC_014376_1_2242 or NC_014376_1_2290 or (NC_014376_1_1022 and NC_014376_1_1023 and NC_014376_1_1024) or (NC_014376_1_2288 and NC_014376_1_2289 and NC_014376_1_2291).
- Phosphate + Xanthosine <-> Alpha-D-Ribose 1-phosphate + Xanthine in the cytosol. Purine-nucleoside phosphorylase (Xanthosine) (EC 2.4.2.1), encoded by NC_014376_1_3362 or NC_014376_1_490.
- Adenosine + Phosphate <-> Adenine + Alpha-D-Ribose 1-phosphate in the cytosol. Purine-nucleoside phosphorylase (Adenosine) (EC 2.4.2.1), encoded by NC_014376_1_1667 or NC_014376_1_3362 or NC_014376_1_490.
- Adenine + H+ + H2O -> Hypoxanthine + Ammonium in the cytosol. Adenine deaminase (EC 3.5.4.2), encoded by NC_014376_1_3004 or NC_014376_1_3361 or NC_014376_1_4054.
- Hypoxanthine + 5-Phospho-alpha-D-ribose 1-diphosphate -> IMP + Diphosphate in the cytosol. Hypoxanthine phosphoribosyltransferase (Hypoxanthine) (EC 2.4.2.8), encoded by NC_014376_1_4009.
- Inosine + Phosphate <-> Hypoxanthine + Alpha-D-Ribose 1-phosphate in the cytosol. Purine-nucleoside phosphorylase (Inosine) (EC 2.4.2.15), encoded by NC_014376_1_3362 or NC_014376_1_490.
- Deoxyinosine + Phosphate <-> 2-Deoxy-D-ribose 1-phosphate + Hypoxanthine in the cytosol. Purine-nucleoside phosphorylase (Deoxyinosine) (EC 2.4.2.4), encoded by NC_014376_1_3362 or NC_014376_1_490.
- Deoxyuridine + Phosphate <-> 2-Deoxy-D-ribose 1-phosphate + Uracil in the cytosol. Deoxyuridine phosphorylase (EC 2.4.2.4), encoded by NC_014376_1_1074 or NC_014376_1_1667 or NC_014376_1_3362 or NC_014376_1_490.
- Deoxyadenosine + Phosphate <-> 2-Deoxy-D-ribose 1-phosphate + Adenine in the cytosol. Purine-nucleoside phosphorylase (Deoxyadenosine) (EC 2.4.2.1), encoded by NC_014376_1_1667 or NC_014376_1_3362 or NC_014376_1_490.
- Deoxyguanosine + Phosphate <-> 2-Deoxy-D-ribose 1-phosphate + Guanine in the cytosol. Purine-nucleoside phosphorylase (Deoxyguanosine) (EC 2.4.2.4), encoded by NC_014376_1_3362 or NC_014376_1_490.
- Phosphate + Thymidine <-> 2-Deoxy-D-ribose 1-phosphate + Thymine in the cytosol. Thymidine phosphorylase (EC 2.4.2.4), encoded by NC_014376_1_1074.
- Guanine + H+ + H2O -> Ammonium + Xanthine in the cytosol. Guanine deaminase (EC 3.5.4.3), encoded by NC_014376_1_1020 or NC_014376_1_44.
- H2O + Nicotinamide adenine dinucleotide + Xanthine -> H+ + Nicotinamide adenine dinucleotide - reduced + Urate in the cytosol. Xanthine dehydrogenase (EC 1.17.1.4), encoded by NC_014376_1_2120 or NC_014376_1_2240 or NC_014376_1_2242 or NC_014376_1_2290 or (NC_014376_1_1022 and NC_014376_1_1023 and NC_014376_1_1024) or (NC_014376_1_2288 and NC_014376_1_2289 and NC_014376_1_2291).
- 5-Phospho-alpha-D-ribose 1-diphosphate + Xanthine -> Diphosphate + Xanthosine 5'-phosphate in the cytosol. Xanthine phosphoribosyltransferase (EC 2.4.2.8), encoded by NC_014376_1_4032.
- H2O + Xanthosine 5'-phosphate -> Phosphate + Xanthosine in the cytosol. 5'-nucleotidase (XMP) (EC 3.1.3.5), encoded by NC_014376_1_266 or NC_014376_1_3547.
- Guanine + 5-Phospho-alpha-D-ribose 1-diphosphate -> GMP + Diphosphate in the cytosol. Guanine phosphoribosyltransferase (EC 2.4.2.8), encoded by NC_014376_1_3567 or NC_014376_1_4009.
- ATP + GMP <-> ADP + GDP in the cytosol. Guanylate kinase (GMP:ATP) (EC 2.7.4.8), encoded by NC_014376_1_1927 or NC_014376_1_20.
- GMP + H2O -> Guanosine + Phosphate in the cytosol. 5'-nucleotidase (GMP) (EC 3.1.3.5), encoded by NC_014376_1_266 or NC_014376_1_3547.
- Guanosine + Phosphate <-> Guanine + Alpha-D-Ribose 1-phosphate in the cytosol. Purine-nucleoside phosphorylase (Guanosine) (EC 2.4.2.15), encoded by NC_014376_1_3362 or NC_014376_1_490.
- Phosphate + Uridine <-> Alpha-D-Ribose 1-phosphate + Uracil in the cytosol. Pyrimidine-nucleoside phosphorylase (uracil) (EC 2.4.2.3), encoded by NC_014376_1_1074 or NC_014376_1_1666 or NC_014376_1_491.
- 5-Phospho-alpha-D-ribose 1-diphosphate + Uracil -> Diphosphate + UMP in the cytosol. Uracil phosphoribosyltransferase (EC 2.4.2.9), encoded by NC_014376_1_1861.
- H2O + UMP -> Phosphate + Uridine in the cytosol. 5'-nucleotidase (UMP) (EC 3.1.3.5), encoded by NC_014376_1_266 or NC_014376_1_3547 or NC_014376_1_648.
- ATP + Uridine -> ADP + H+ + UMP in the cytosol. Uridine kinase  ATPUridine (EC 2.7.1.48), encoded by NC_014376_1_1942 or NC_014376_1_2168.
- ATP + UMP <-> ADP + UDP in the cytosol. UMP kinase (EC 2.7.4.4), encoded by NC_014376_1_1836 or NC_014376_1_959.
- GTP + Uridine -> GDP + H+ + UMP in the cytosol. Uridine kinase (GTP:Uridine) (EC 2.7.1.48), encoded by NC_014376_1_1942 or NC_014376_1_2168.
- Adenine + 5-Phospho-alpha-D-ribose 1-diphosphate -> AMP + Diphosphate in the cytosol. Adenine phosphoribosyltransferase (EC 2.4.2.8), encoded by NC_014376_1_3567.
- ATP + CMP <-> ADP + CDP in the cytosol. Cytidylate kinase (CMP) (EC 2.7.4.25), encoded by NC_014376_1_1836 or NC_014376_1_959.
- ATP + CDP <-> ADP + CTP in the cytosol. Nucleoside-diphosphate kinase (ATP:CDP) (EC 2.7.4.6), encoded by NC_014376_1_1131.
- CTP + H2O -> CDP + H+ + Phosphate in the cytosol. Nucleoside-triphosphatase (CTP) (EC 3.6.1.5), encoded by NC_014376_1_2099.
- CDP + Reduced thioredoxin -> DCDP + H2O + Oxidized thioredoxin in the cytosol. Ribonucleoside-diphosphate reductase (CDP) (EC 1.17.4.1), encoded by NC_014376_1_1621 or NC_014376_1_3976 or (NC_014376_1_1620 and NC_014376_1_1621).
- ATP + DCMP <-> ADP + DCDP in the cytosol. Cytidylate kinase (dCMP) (EC 2.7.4.25), encoded by NC_014376_1_1836 or NC_014376_1_959.
- ATP + DCDP <-> ADP + DCTP in the cytosol. Nucleoside-diphosphate kinase (ATP:dCDP) (EC 2.7.4.6), encoded by NC_014376_1_1131.
- DCTP + H+ + H2O -> DUTP + Ammonium in the cytosol. DCTP deaminase (EC 3.5.4.13), encoded by NC_014376_1_2608.
- DUTP + H2O -> DUMP + H+ + Diphosphate in the cytosol. DUTP diphosphatase (EC 3.6.1.23), encoded by NC_014376_1_2487.
- DUMP + H2O -> Deoxyuridine + Phosphate in the cytosol. 5'-nucleotidase (dUMP) (EC 3.1.3.89), encoded by NC_014376_1_266 or NC_014376_1_648.
- ATP + Deoxyuridine -> ADP + DUMP + H+ in the cytosol. Deoxyuridine kinase (ATP:Deoxyuridine) (EC 2.7.1.21), encoded by NC_014376_1_2252.
- ATP + DUMP <-> ADP + DUDP in the cytosol. Uridylate kinase (dUMP) (EC 2.7.4.9), encoded by NC_014376_1_1836 or NC_014376_1_959.
- ATP + DUDP <-> ADP + DUTP in the cytosol. Nucleoside-diphosphate kinase (ATP:dUDP) (EC 2.7.4.6), encoded by NC_014376_1_1131.
- DCTP + H2O -> DCMP + H+ + Diphosphate in the cytosol. Nucleoside triphosphate pyrophosphorylase (dctp) (EC 3.6.1.65), encoded by NC_014376_1_1872 or NC_014376_1_4017.
- DCMP + H2O -> Deoxycytidine + Phosphate in the cytosol. 5'-nucleotidase (dCMP) (EC 3.1.3.89), encoded by NC_014376_1_266.
- Deoxycytidine + H+ + H2O -> Deoxyuridine + Ammonium in the cytosol. Deoxycytidine deaminase (EC 3.5.4.5), encoded by NC_014376_1_1073.
- CTP + H2O -> CMP + H+ + Diphosphate in the cytosol. Nucleoside triphosphate pyrophosphorylase (ctp) (EC 3.6.1.8), encoded by NC_014376_1_1872 or NC_014376_1_4017.
- CTP + Reduced thioredoxin -> DCTP + H2O + Oxidized thioredoxin in the cytosol. Ribonucleoside triphosphate reductase  CTP (EC 1.17.4.2), encoded by NC_014376_1_2297 or NC_014376_1_2484.
- CTP + Flavodoxin (reduced) - obsolete -> DCTP + H2O + Flavodoxin (oxidized) - obsolete in the cytosol. Ribonucleoside-triphosphate reductase (CTP) (flavodoxin), encoded by NC_014376_1_2297 or (NC_014376_1_2296 and NC_014376_1_2297).
- CTP + 2 Flavodoxin reduced + 2 H+ -> DCTP + 2 Flavodoxin semi oxidized + H2O in the cytosol. Ribonucleoside-triphosphate reductase (CTP) (flavodoxin), encoded by NC_014376_1_2297 or (NC_014376_1_2296 and NC_014376_1_2297).
- 2 GTP -> 2 Diphosphate + Cyclic diguanosine monophosphate in the cytosol. Diguanylate cyclase, encoded by NC_014376_1_1252 or NC_014376_1_1786 or NC_014376_1_1850 or NC_014376_1_2448 or NC_014376_1_2522 or NC_014376_1_3202 or NC_014376_1_3414 or NC_014376_1_3827 or NC_014376_1_3853 or NC_014376_1_3857 or NC_014376_1_3862 or NC_014376_1_3866 or NC_014376_1_3998.
- GTP + H+ + H2O -> Ammonium + XTP in the cytosol. GTP amine hydrolysis (spontaneous), spontaneous (no gene).
- H2O + XTP -> H+ + Diphosphate + Xanthosine 5'-phosphate in the cytosol. Nucleoside triphosphate pyrophosphorylase (xtp) (EC 3.6.1.66), encoded by NC_014376_1_693.
- H2O + 5-Phosphoguanylyl(3->5)guanosine -> 2 GMP + H+ in the cytosol. Linear diguanylate phosphodiesterase, no gene assigned.
- ATP + GDP <-> ADP + GTP in the cytosol. Nucleoside-diphosphate kinase (ATP:GDP) (EC 2.7.4.6), encoded by NC_014376_1_1131.
- ATP + UDP <-> ADP + UTP in the cytosol. Nucleoside-diphosphate kinase (ATP:UDP) (EC 2.7.4.6), encoded by NC_014376_1_1131.
- H2O + UTP -> H+ + Diphosphate + UMP in the cytosol. Nucleoside triphosphate pyrophosphorylase (utp) (EC 3.6.1.8), encoded by NC_014376_1_4017.
- Reduced thioredoxin + UTP -> DUTP + H2O + Oxidized thioredoxin in the cytosol. Ribonucleoside triphosphate reductase  UTP (EC 1.17.4.2), encoded by NC_014376_1_2297 or NC_014376_1_2484.
- UTP + Flavodoxin (reduced) - obsolete -> DUTP + H2O + Flavodoxin (oxidized) - obsolete in the cytosol. Ribonucleoside-triphosphate reductase (UTP) (flavodoxin), encoded by NC_014376_1_2297 or (NC_014376_1_2296 and NC_014376_1_2297).
- 2 Flavodoxin reduced + 2 H+ + UTP -> DUTP + 2 Flavodoxin semi oxidized + H2O in the cytosol. Ribonucleoside-triphosphate reductase (UTP) (flavodoxin), encoded by NC_014376_1_2297 or (NC_014376_1_2296 and NC_014376_1_2297).
- ATP + H+ + Nicotinate D-ribonucleotide <-> Deamino-NAD+ + Diphosphate in the cytosol. Nicotinate-nucleotide adenylyltransferase (EC 2.7.7.18), encoded by NC_014376_1_1985.
- CMP + H2O -> Cytidine + Phosphate in the cytosol. 5'-nucleotidase (CMP) (EC 3.1.3.91), encoded by NC_014376_1_266 or NC_014376_1_3547.
- Cytidine + H+ + H2O -> Ammonium + Uridine in the cytosol. Cytidine deaminase (EC 3.5.4.5), encoded by NC_014376_1_1073.
- ATP + Cytidine -> ADP + CMP + H+ in the cytosol. ATP:cytidine 5'-phosphotransferase (EC 2.7.1.48), encoded by NC_014376_1_1942.
- Cytidine + GTP -> CMP + GDP + H+ in the cytosol. Cytidine kinase (GTP) (EC 2.7.1.48), encoded by NC_014376_1_1942 or NC_014376_1_2168.
- AMP + H2O -> Adenosine + Phosphate in the cytosol. 5'-nucleotidase (AMP) (EC 3.1.3.5), encoded by NC_014376_1_266 or NC_014376_1_3547.
- Adenosine + H+ + H2O -> Inosine + Ammonium in the cytosol. Adenosine deaminase (EC 3.5.4.4), encoded by NC_014376_1_3553.
- Adenosine + ATP -> ADP + AMP + H+ in the cytosol. Adenosine kinase (EC 2.7.1.74), encoded by NC_014376_1_3699.
- GTP + H2O -> GDP + H+ + Phosphate in the cytosol. Nucleoside-triphosphatase (GTP) (EC 3.6.5.6), encoded by NC_014376_1_2099.
- GTP + H2O -> GMP + H+ + Diphosphate in the cytosol. Nucleoside triphosphate pyrophosphorylase (gtp) (EC 3.6.1.8), encoded by NC_014376_1_1872 or NC_014376_1_4017.
- ATP + H2O -> AMP + H+ + Diphosphate in the cytosol. Nucleoside triphosphate pyrophosphorylase (atp) (EC 3.6.1.8), encoded by NC_014376_1_4017.
- ADP + Reduced thioredoxin -> DADP + H2O + Oxidized thioredoxin in the cytosol. Ribonucleoside-diphosphate reductase (ADP) (EC 1.17.4.1), encoded by NC_014376_1_1621 or NC_014376_1_3976 or (NC_014376_1_1620 and NC_014376_1_1621).
- ATP + DAMP <-> ADP + DADP in the cytosol. Deoxyadenylate kinase (EC 2.7.4.3), encoded by NC_014376_1_3699 or NC_014376_1_390.
- ATP + DADP <-> ADP + DATP in the cytosol. Nucleoside-diphosphate kinase (ATP:dADP) (EC 2.7.4.6), encoded by NC_014376_1_1131.
- DATP + H2O -> DAMP + H+ + Diphosphate in the cytosol. Nucleoside triphosphate pyrophosphorylase (datp) (EC 3.6.1.19), encoded by NC_014376_1_4017.
- DAMP + H2O -> Deoxyadenosine + Phosphate in the cytosol. 5'-nucleotidase (dAMP) (EC 3.1.3.89), encoded by NC_014376_1_266.
- Deoxyadenosine + H+ + H2O -> Deoxyinosine + Ammonium in the cytosol. Deoxyadenosine deaminase (EC 3.5.4.4), encoded by NC_014376_1_3553.
- GDP + Reduced thioredoxin -> DGDP + H2O + Oxidized thioredoxin in the cytosol. Ribonucleoside-diphosphate reductase (GDP) (EC 1.17.4.1), encoded by NC_014376_1_1621 or NC_014376_1_3976 or (NC_014376_1_1620 and NC_014376_1_1621).
- ATP + DGMP <-> ADP + DGDP in the cytosol. Deoxyguanylate kinase (dGMP:ATP) (EC 2.7.4.8), encoded by NC_014376_1_1927 or NC_014376_1_20.
- ATP + DGDP <-> ADP + DGTP in the cytosol. Nucleoside-diphosphate kinase (ATP:dGDP) (EC 2.7.4.6), encoded by NC_014376_1_1131.
- DGTP + H2O -> DGMP + H+ + Diphosphate in the cytosol. Nucleoside triphosphate pyrophosphorylase (dgtp) (EC 3.6.1.19), encoded by NC_014376_1_1872 or NC_014376_1_4017.
- DGMP + H2O -> Deoxyguanosine + Phosphate in the cytosol. 5'-nucleotidase (dGMP) (EC 3.1.3.89), encoded by NC_014376_1_266.
- DGTP + H2O -> Deoxyguanosine + Inorganic triphosphate in the cytosol. Nucleoside triphosphate tripolyhydrolase (EC 3.1.5.1), encoded by NC_014376_1_2173.
- Reduced thioredoxin + UDP -> DUDP + H2O + Oxidized thioredoxin in the cytosol. Ribonucleoside-diphosphate reductase (UDP) (EC 1.17.4.1), encoded by NC_014376_1_1621 or NC_014376_1_3976 or (NC_014376_1_1620 and NC_014376_1_1621).
- ATP + Reduced thioredoxin -> DATP + H2O + Oxidized thioredoxin in the cytosol. Ribonucleoside triphosphate reductase  ATP (EC 1.17.4.2), encoded by NC_014376_1_2297 or NC_014376_1_2484.
- ATP + Flavodoxin (reduced) - obsolete -> DATP + H2O + Flavodoxin (oxidized) - obsolete in the cytosol. Ribonucleoside-triphosphate reductase (ATP) (flavodoxin), encoded by NC_014376_1_2297 or (NC_014376_1_2296 and NC_014376_1_2297).
- ATP + 2 Flavodoxin reduced + 2 H+ -> DATP + 2 Flavodoxin semi oxidized + H2O in the cytosol. Ribonucleoside-triphosphate reductase (ATP) (flavodoxin), encoded by NC_014376_1_2297 or (NC_014376_1_2296 and NC_014376_1_2297).
- GTP + Reduced thioredoxin -> DGTP + H2O + Oxidized thioredoxin in the cytosol. Ribonucleoside triphosphate reductase  GTP (EC 1.17.4.2), encoded by NC_014376_1_2297 or NC_014376_1_2484.
- GTP + Flavodoxin (reduced) - obsolete -> DGTP + H2O + Flavodoxin (oxidized) - obsolete in the cytosol. Ribonucleoside-triphosphate reductase (GTP) (flavodoxin), encoded by NC_014376_1_2297 or (NC_014376_1_2296 and NC_014376_1_2297).
- 2 Flavodoxin reduced + GTP + 2 H+ -> DGTP + 2 Flavodoxin semi oxidized + H2O in the cytosol. Ribonucleoside-triphosphate reductase (GTP) (flavodoxin), encoded by NC_014376_1_2297 or (NC_014376_1_2296 and NC_014376_1_2297).
- ATP + DTMP <-> ADP + DTDP in the cytosol. DTMP kinase (EC 2.7.4.9), no gene assigned.
- ATP + DTDP <-> ADP + DTTP in the cytosol. Nucleoside-diphosphate kinase (ATP:dTDP) (EC 2.7.4.6), encoded by NC_014376_1_1131.
- DTTP + H2O -> DTMP + H+ + Diphosphate in the cytosol. Nucleoside triphosphate pyrophosphorylase (dttp) (EC 3.6.1.19), encoded by NC_014376_1_4017.
- DTMP + H2O -> Phosphate + Thymidine in the cytosol. 5'-nucleotidase (dTMP) (EC 3.1.3.89), encoded by NC_014376_1_266 or NC_014376_1_648.
- ATP + Thymidine -> ADP + DTMP + H+ in the cytosol. Thymidine kinase (ATP:thymidine) (EC 2.7.1.21), encoded by NC_014376_1_2252.

Genes: NC_014376_1_3553, NC_014376_1_3004, NC_014376_1_3361, NC_014376_1_4054, NC_014376_1_3699, NC_014376_1_20, NC_014376_1_652, NC_014376_1_3567, NC_014376_1_1096, NC_014376_1_1073, NC_014376_1_1942, NC_014376_1_2168, NC_014376_1_1836, NC_014376_1_959, NC_014376_1_390, NC_014376_1_2608, NC_014376_1_1927, NC_014376_1_1252, NC_014376_1_1786, NC_014376_1_1850, NC_014376_1_2448, NC_014376_1_2522, NC_014376_1_3202, NC_014376_1_3414, NC_014376_1_3827, NC_014376_1_3853, NC_014376_1_3857, NC_014376_1_3862, NC_014376_1_3866, NC_014376_1_3998, NC_014376_1_2252, NC_014376_1_1074, NC_014376_1_1667, NC_014376_1_3362, NC_014376_1_490, NC_014376_1_2487, NC_014376_1_1020, NC_014376_1_44, NC_014376_1_4009, NC_014376_1_2120, NC_014376_1_2240, NC_014376_1_2242, NC_014376_1_2290, NC_014376_1_1022, NC_014376_1_1023, NC_014376_1_1024, NC_014376_1_2288, NC_014376_1_2289, NC_014376_1_2291, NC_014376_1_492, NC_014376_1_1131, NC_014376_1_1985, NC_014376_1_266, NC_014376_1_648, NC_014376_1_3547, NC_014376_1_2099, NC_014376_1_1872, NC_014376_1_4017, NC_014376_1_693, NC_014376_1_2173, NC_014376_1_1666, NC_014376_1_491, NC_014376_1_1621, NC_014376_1_3976, NC_014376_1_1620, NC_014376_1_2297, NC_014376_1_2484, NC_014376_1_2296, NC_014376_1_1861, NC_014376_1_4032

Subsystem: Nucleotide Salvage Pathway